129958.0 (lanl/friendlyNets): mevalonate pathway III (archaea)
Organism: Carboxydothermus hydrogenoformans
3 reactions.
The model file names no subsystems; reactions are grouped by the subsystem or pathway that their identifiers have in BiGG, VMH, KEGG or MetaCyc, so a group may be only a fragment of its pathway.

- ATP + Mevalonic acid -> (3R)-5-hydroxy-3-methyl-3-(phosphonatooxy)pentanoate + ADP + H+ in the cytosol. rxn43975_c0 (EC 2.7.1.185), no gene assigned.
- ATP + (3R)-5-hydroxy-3-methyl-3-(phosphonatooxy)pentanoate -> (3R)-3-methyl-3,5-bis(phosphonatooxy)pentanoate + ADP + H+ in the cytosol. (R)-mevalonate 3-phosphate 5-hosphotransferase (EC 2.7.1.186), no gene assigned.
- H+ + (3R)-3-methyl-3,5-bis(phosphonatooxy)pentanoate -> Isopentenyl phosphate + Phosphate + CO2 in the cytosol. rxn41263_c0 (EC 4.1.1.110), no gene assigned.